filtered-Reactions.tbl (DriesClose/Validation-PaRMMoSaHN): methylaspartate cycle
Organism: an organism or community that the file does not name
8 reactions and 4 genes.

reaction | equation | compartment | EC | gene rule | PMID
(S)-malate hydro-lyase (fumarate-forming) | L-Malate <-> H2O + Fumarate | cytosol | 4.2.1.2 | HFBJIN_12180 or HFBJIN_16740 or HFBJIN_16900 | -
citrate hydroxymutase | Citrate <-> Isocitrate | cytosol | 4.2.1.3, 4.2.1.4 | HFBJIN_00395 | -
isocitrate hydro-lyase (cis-aconitate-forming) | Isocitrate <-> H2O + cis-Aconitate | cytosol | 4.2.1.3, 4.2.1.4 | HFBJIN_00395 | -
citrate hydro-lyase (cis-aconitate-forming) | Citrate <-> H2O + cis-Aconitate | cytosol | 4.2.1.3, 4.2.1.4 | HFBJIN_00395 | -
isocitrate hydro-lyase (cis-aconitate-forming) | D-threo-Isocitric acid <-> H2O + cis-Aconitate | cytosol | 4.2.1.3, 4.2.1.4 | HFBJIN_00395 | -
isocitrate hydro-lyase (cis-aconitate-forming) | D-erythro-Isocitric acid <-> H2O + cis-Aconitate | cytosol | 4.2.1.3, 4.2.1.4 | HFBJIN_00395 | -
citrate hydroxymutase | Citrate <-> D-threo-Isocitric acid | cytosol | 4.2.1.3, 4.2.1.4 | HFBJIN_00395 | -
citrate hydroxymutase | Citrate <-> D-erythro-Isocitric acid | cytosol | 4.2.1.3, 4.2.1.4 | HFBJIN_00395 | -

Genes: HFBJIN_12180, HFBJIN_16740, HFBJIN_16900, HFBJIN_00395